One subsystem of Model Exported from COBRA Toolbox (hongzhonglu/yeast_GEM_multi_omics_analysis), a genome-scale metabolic model of Saccharomyces cerevisiae S288C: 23 reactions and 16 genes.

1. pyruvate decarboxylase (aldedyde-forming)
   2-oxobutanoate + H+ → carbon dioxide + propanal  (cytoplasm)
   Genes: PDC6 or PDC1 or PDC5
   Note: added for FA ester pathways (PR #190)

2. aldehyde dehydrogenase (1-propanol, NAD)
   H+ + NADH + propanal → NAD + propanol  (cytoplasm)
   Genes: ADH5 or SFA1 or ADH1
   Note: added for FA ester pathways (PR #190)

3. aldehyde dehydrogenase (1-propanol, NADP)
   H+ + NADPH + propanal → NADP(+) + propanol  (cytoplasm)
   Genes: ADH7 or YPR1 or ADH6
   Note: added for FA ester pathways (PR #190)

4. aldehyde dehydrogenase
   H2O + NAD + propanal ⇌ H+ + NADH + propionate  (cytoplasm)
   Genes: ALD2 or ALD3 or ALD4
   Note: added for FA ester pathways (PR #190)

5. aldehyde dehydrogenase (1-propanol, NAD)
   H+ + NADH + propanal → NAD + propanol  (cytoplasm)
   Genes: ADH4 or ADH3
   Note: added for FA ester pathways (PR #190)

6. aldehyde dehydrogenase (methionol, NAD)
   H+ + NADH + methional → NAD + methionol  (cytoplasm)
   Genes: ADH5 or SFA1 or ADH1
   Note: added for FA ester pathways (PR #190)

7. aldehyde dehydrogenase (methionol, NAD)
   H+ + NADH + methional → NAD + methionol  (cytoplasm)
   Genes: ADH4 or ADH3
   Note: added for FA ester pathways (PR #190)

8. aldehyde dehydrogenase (methionol, NADP)
   H+ + NADPH + methional → NADP(+) + methionol  (cytoplasm)
   Genes: ADH7 or YPR1 or ADH6
   Note: added for FA ester pathways (PR #190)

9. pyruvate decarboxylase (hydroxy-phenyl)
   3-(4-hydroxyphenyl)pyruvate + H+ → carbon dioxide + (4-hydroxyphenyl)acetaldehyde  (cytoplasm)
   Genes: PDC6 or PDC1 or PDC5
   Note: added for FA ester pathways (PR #190)

10. aldehyde dehydrogenase (tyrosol, NAD)
   H+ + NADH + (4-hydroxyphenyl)acetaldehyde → NAD + tyrosol  (cytoplasm)
   Genes: ADH5 or SFA1 or ADH1
   Note: added for FA ester pathways (PR #190)

11. aldehyde dehydrogenase (tyrosol, NADP)
   H+ + NADPH + (4-hydroxyphenyl)acetaldehyde → NADP(+) + tyrosol  (cytoplasm)
   Genes: ADH7 or YPR1 or ADH6
   Note: added for FA ester pathways (PR #190)

12. aldehyde dehydrogenase (tyrosol, NAD)
   H+ + NADH + (4-hydroxyphenyl)acetaldehyde → NAD + tyrosol  (cytoplasm)
   Genes: ADH4 or ADH3
   Note: added for FA ester pathways (PR #190)

13. ethyl-(2S)-lactate esterase, c
   (S)-lactate + ethanol + H+ ⇌ H2O + ethyl (2S)-lactate  (cytoplasm)
   Genes: IAH1
   Note: Volatile esters and polyphosphate curation (PR #337)

14. ethyl-(2R)-lactate esterase, c
   (R)-lactate + ethanol + H+ ⇌ H2O + ethyl (2R)-lactate  (cytoplasm)
   Genes: IAH1
   Note: Volatile esters and polyphosphate curation (PR #337)

15. diethyl-succinate esterase, c
   2 ethanol + 2 H+ + succinate ⇌ 2 H2O + diethyl succinate  (cytoplasm)
   Genes: IAH1
   Note: Volatile esters and polyphosphate curation (PR #337)

16. monoethyl-succinate esterase, c
   ethanol + H+ + succinate ⇌ H2O + monoethyl succinate  (cytoplasm)
   Genes: IAH1
   Note: Volatile esters and polyphosphate curation (PR #337)

17. ethyl-benzoate esterase, c
   ethanol + H+ + Benzoate ⇌ H2O + ethyl benzoate  (cytoplasm)
   Genes: IAH1
   Note: Volatile esters and polyphosphate curation (PR #337)

18. ethyl-pyruvate esterase, c
   ethanol + H+ + pyruvate ⇌ H2O + ethyl pyruvate  (cytoplasm)
   Genes: IAH1
   Note: Volatile esters and polyphosphate curation (PR #337)

19. benzyl-acetate esterase, c
   acetate + H+ + benzyl alcohol ⇌ H2O + benzyl acetate  (cytoplasm)
   Genes: IAH1
   Note: Volatile esters and polyphosphate curation (PR #337)

20. isobutyraldehyde dehydrogenase, c
   H2O + isobutyraldehyde + NAD ⇌ 2 H+ + NADH + isobutyrate  (cytoplasm)
   Genes: ALD4 or ALD6
   Note: Volatile esters and polyphosphate curation (PR #337)

21. ethyl-isobutyrate esterase, c
   ethanol + H+ + isobutyrate ⇌ H2O + ethyl isobutyrate  (cytoplasm)
   Genes: IAH1
   Note: Volatile esters and polyphosphate curation (PR #337)

22. 2-methylbutanal dehydrogenase, c
   2-methylbutanal + H2O + NAD ⇌ 2 H+ + NADH + 2-methylbutyrate  (cytoplasm)
   Genes: ALD4 or ALD6
   Note: Volatile esters and polyphosphate curation (PR #337)

23. ethyl-2-methylbutyrate esterase, c
   ethanol + H+ + 2-methylbutyrate ⇌ H2O + ethyl 2-methylbutyrate  (cytoplasm)
   Genes: IAH1
   Note: Volatile esters and polyphosphate curation (PR #337)

Subsystem: Fatty acid ester pathway